One subsystem of sve_target_model_sco (kaist-sbml/gem), a genome-scale metabolic model of an organism or community that the file does not name: 16 reactions and 24 genes.

- H2O + L-Arginine ⇌ Ammonium + L-Citrulline in the cytoplasm. L-Arginine iminohydrolase, encoded by SVEN_RS09635.
- D-proline zwitterion ⇌ L-Proline in the cytoplasm. proline racemase, encoded by SVEN_RS35315.
- L-Ornithine ⇌ Ammonium + L-Proline in the cytoplasm. L-ornithine ammonia-lyase (cyclizing; L-proline-forming), encoded by SVEN_RS31040 or SVEN_RS35320.
- H2O ⇌ a peptide + L-Proline in the cytoplasm. rxn05776, encoded by SVEN_RS18780.
- H2O + 3 H+ + urea-1-carboxylate ⇌ 2 CO2 + 2 Ammonium in the cytoplasm. urea-1-carboxylate amidohydrolase, encoded by SVEN_RS04855 or SVEN_RS04860.
- 2-Oxoglutarate + L-erythro-4-Hydroxyglutamate ⇌ L-Glutamate + (4R)-4-Hydroxy-2-oxoglutarate in the cytoplasm. L-erythro-4-hydroxyglutamate:2-oxoglutarate aminotransferase, encoded by SVEN_RS30970 or SVEN_RS17385 or SVEN_RS01590 or SVEN_RS22365 or SVEN_RS09190 or SVEN_RS04905.
- H2O + 4-guanidiniumylbutanamide(1+) ⇌ 4-guanidinobutanoic acid zwitterion + Ammonium in the cytoplasm. 4-Guanidinobutanamide amidohydrolase, encoded by SVEN_RS28565.
- N-acetylputrescinium + Coenzyme A + H+ ⇌ Acetyl-CoA + Putrescine in the cytoplasm. acetyl-CoA:putrescine N-acetyltransferase, encoded by SVEN_RS15430.
- O2 + D-proline zwitterion ⇌ Hydrogen peroxide + 1-pyrroline-2-carboxylic acid in the cytoplasm. D-Proline:oxygen oxidoreductase, encoded by SVEN_RS35350.
- H2O + N2-Acetyl-L-ornithine ⇌ L-Ornithine + Acetate in the cytoplasm. N2-Acetyl-L-ornithine amidohydrolase, encoded by SVEN_RS33060 or SVEN_RS24005 or SVEN_RS03130 or SVEN_RS03420.
- H+ + H2O + creatinine ⇌ Ammonium + N-Methylhydantoin in the cytoplasm. Creatinine iminohydrolase, encoded by SVEN_RS35060.
- Nicotinamide adenine dinucleotide - reduced + 4-acetamidobutanoate + 2 H+ ⇌ H2O + 4-acetamidobutanal + Nicotinamide adenine dinucleotide in the cytoplasm. N4-Acetylaminobutanal:NAD+ oxidoreductase, encoded by SVEN_RS17835.
- H+ + L-Arginine ⇌ Agmatine + CO2 in the cytoplasm. L-arginine carboxy-lyase (agmatine-forming), encoded by SVEN_RS20725.
- Hydrogen peroxide + 1-Pyrroline-4-hydroxy-2-carboxylate + H+ ⇌ cis-4-Hydroxy-D-proline + O2 in the cytoplasm. cis-4-Hydroxy-D-proline:oxygen oxidoreductase (deaminating), encoded by SVEN_RS35350.
- cis-4-Hydroxy-D-proline ⇌ trans-4-Hydroxy-L-proline in the cytoplasm. trans-4-Hydroxy-L-proline 2-epimerase, encoded by SVEN_RS35370.
- H2O + 4-Aminobutanal + Nicotinamide adenine dinucleotide phosphate ⇌ Nicotinamide adenine dinucleotide phosphate - reduced + 4-Aminobutanoate + 2 H+ in the cytoplasm. 4-Aminobutyraldehyde:NAD+ oxidoreductase, encoded by SVEN_RS17835.

Subsystem: Arginine and proline metabolism